Pathway: Other glycan degradation - Streptococcus sp. VT 162
KEGG pathway stv00511
Organism: Streptococcus sp. VT 162 (Prokaryotes > Bacteria > Bacilli > Streptococcus)
Genes are placed on KEGG's reference pathway by orthology. The organism may not use every step.
Class: Metabolism > Glycan biosynthesis and metabolism

[Genes]
* V470_02445: sialidase [K01186; EC 3.2.1.18]
* V470_03170: beta-galactosidase [K01190; EC 3.2.1.23]
* V470_00295: beta-N-acetylhexosaminidase [K12373; EC 3.2.1.52]
* V470_10735: hyaluronoglucosaminidase [K12373; EC 3.2.1.52]
* V470_09445: N-acetyl-beta-D-glucosaminidase [K12373; EC 3.2.1.52]
* V470_09455: alpha-mannosidase [K01191; EC 3.2.1.24]
* V470_05640: endo-beta-N-acetylglucosaminidase [K23989; EC 3.2.1.96]
* V470_09475: alpha-L-fucosidase [K01206; EC 3.2.1.51]
